KBase model GCF_000147835.2: Glyoxylate and dicarboxylate metabolism
Organism: Sphingobium chlorophenolicum L-1
15 reactions and 29 genes.
The model file names no subsystems; reactions are grouped by the subsystem or pathway that their identifiers have in BiGG, VMH, KEGG or MetaCyc, so a group may be only a fragment of its pathway.

- NAD + Glycerate <-> NADH + H+ + Tartronate semialdehyde in the cytosol. (R)-Glycerate:NAD+ oxidoreductase (EC 1.1.1.60), encoded by SPHCH_RS06155 and SPHCH_RS03415. KEGG R01745.
- Hydroxypyruvate <-> Tartronate semialdehyde in the cytosol. hydroxypyruvate aldose-ketose-isomerase (EC 5.3.1.22), encoded by SPHCH_RS03420. KEGG R01394.
- NADP + Glycerate <-> NADPH + H+ + Tartronate semialdehyde in the cytosol. (R)-Glycerate:NADP+ oxidoreductase (EC 1.1.1.60), encoded by SPHCH_RS06155 and SPHCH_RS03415. KEGG R01747.
- Isocitrate <-> Succinate + Glyoxalate in the cytosol. isocitrate glyoxylate-lyase (succinate-forming) (EC 4.1.3.1), encoded by SPHCH_RS14205. KEGG R00479.
- NADP + Glycolate <-> NADPH + Glyoxalate + H+ in the cytosol. Glycolate:NADP+ oxidoreductase (EC 1.1.1.26, 1.1.1.79), encoded by SPHCH_RS05795. KEGG R00465.
- NAD + Glycolate <-> NADH + Glyoxalate + H+ in the cytosol. Glycolate:NAD+ oxidoreductase (EC 1.1.1.26, 1.1.1.29, 1.1.99.14), encoded by SPHCH_RS05795. KEGG R00717.
- H2O + NAD + Glyoxalate <-> NADH + 2 H+ + Oxalate in the cytosol. aldehyde dehydrogenase (glyoxylate, NAD), encoded by SPHCH_RS02295 and SPHCH_RS10700 and SPHCH_RS19555 and SPHCH_RS09335 and SPHCH_RS20875 and SPHCH_RS00835 and SPHCH_RS10665 and SPHCH_RS04965 and SPHCH_RS18875 and SPHCH_RS16825 and SPHCH_RS20145 and SPHCH_RS19100 and SPHCH_RS20190 and SPHCH_RS16185.
- 4-Hydroxy-2-oxoglutarate <-> Pyruvate + Glyoxalate in the cytosol. 4-hydroxy-2-oxoglutarate glyoxylate-lyase (pyruvate-forming) (EC 4.1.3.16, 4.1.3.42), encoded by SPHCH_RS05490. KEGG R00470.
- Malyl-CoA <-> Acetyl-CoA + Glyoxalate in the cytosol. (3S)-3-carboxy-3-hydroxypropanoyl-CoA glyoxylate-lyase (acetyl-CoA-forming) (EC 4.1.3.24), encoded by SPHCH_RS10670 and SPHCH_RS08140. KEGG R00473.
- NADP + (R)-3-Hydroxybutanoyl-CoA <-> NADPH + H+ + Acetoacetyl-CoA in the cytosol. (R)-3-Hydroxybutanoyl-CoA:NADP+ oxidoreductase (EC 1.1.1.36), encoded by SPHCH_RS15585. KEGG R01977.
- 2 H2O2 -> 2 H2O + O2 in the cytosol. hydrogen-peroxide:hydrogen-peroxide oxidoreductase (EC 1.11.1.21, 1.11.1.6), encoded by SPHCH_RS15035 and SPHCH_RS17430. KEGG R00009.
- H2O + 10-Formyltetrahydrofolate -> Formate + H+ + Tetrahydrofolate in the cytosol. 10-Formyltetrahydrofolate amidohydrolase (EC 3.5.1.10), encoded by SPHCH_RS02130 and SPHCH_RS19990. KEGG R00944.
- NAD + Formate -> NADH + CO2 in the cytosol. Formate:NAD+ oxidoreductase (EC 1.17.1.9, 1.2.1.2), encoded by SPHCH_RS18490. KEGG R00519.
- H2O + 2-Phosphoglycolate -> Phosphate + Glycolate in the cytosol. 2-Phosphoglycolate phosphohydrolase (EC 3.1.3.18), encoded by SPHCH_RS06800. KEGG R01334.
- H2O + NAD + Glycolaldehyde -> NADH + 2 H+ + Glycolate in the cytosol. glycolaldehyde:NAD+ oxidoreductase (EC 1.2.1.21), no gene assigned. KEGG R01333.

Genes: SPHCH_RS06155, SPHCH_RS03415, SPHCH_RS14205, SPHCH_RS05795, SPHCH_RS03420, SPHCH_RS15585, SPHCH_RS02295, SPHCH_RS10700, SPHCH_RS19555, SPHCH_RS09335, SPHCH_RS20875, SPHCH_RS00835, SPHCH_RS10665, SPHCH_RS04965, SPHCH_RS18875, SPHCH_RS16825, SPHCH_RS20145, SPHCH_RS19100, SPHCH_RS20190, SPHCH_RS16185, SPHCH_RS15035, SPHCH_RS17430, SPHCH_RS05490, SPHCH_RS02130, SPHCH_RS19990, SPHCH_RS18490, SPHCH_RS06800, SPHCH_RS10670, SPHCH_RS08140